A KEGG organism pathway
Organism: Streptococcus constellatus subsp. pharyngis C818 (Prokaryotes > Bacteria > Bacilli > Streptococcus)
Projected from a reference pathway through KEGG orthologs, so not all of it need apply to this organism.

[Genes]
eno (SCR2_0912): phosphopyruvate hydratase [K01689; EC 4.2.1.11]
pnpA (SCR2_1612): polyribonucleotide nucleotidyltransferase [K00962; EC 2.7.7.8]
vacB (SCR2_0786): exoribonuclease II [K12573; EC 3.1.13.1]
deaD (SCR2_1376): ATP-dependent RNA helicase [K05592; EC 5.6.2.7]
SCR2_0408: hypothetical protein [K18682; EC 3.1.-.-]
SCR2_0200: metallo-beta-lactamase superfamily protein 1 [K12574; EC 3.1.-.-]
SCR2_1048: hypothetical protein [K12574; EC 3.1.-.-]
pfkA (SCR2_0694): 6-phosphofructokinase [K00850; EC 2.7.1.11]
dnaK (SCR2_1574): heat shock protein 70/molecular chaperone DnaK [K04043]
groL (SCR2_1645): 60 kDa chaperonin [K04077; EC 5.6.1.7]

This pathway is RNA degradation - Streptococcus constellatus subsp. pharyngis C818.
KEGG pathway scos03018
Class: Genetic Information Processing > Folding, sorting and degradation
